PneurophiliaMK1 (maureencarey/paradigm): Cell Envelope Biosynthesis
Organism: an organism or community that the file does not name
18 reactions and 5 genes.
The model file names no subsystems; reactions are grouped by the subsystem or pathway that their identifiers have in BiGG, VMH, KEGG or MetaCyc, so a group may be only a fragment of its pathway.

1. Glucosamine-1-phosphate N-acetyltransferase, EC 2.3.1.4, 2.3.1.157
   Acetyl-CoA + D-Glucosamine 1-phosphate => N-Acetyl-D-glucosamine 1-phosphate + CoA + H+  (cytoplasm)
   Genes: M153_1295900081-t31_1-p1

2. UDP-N-acetylglucosamine diphosphorylase, EC 2.7.7.23
   N-Acetyl-D-glucosamine 1-phosphate + H+ + UTP => Diphosphate + UDP-N-acetyl-D-glucosamine  (cytoplasm)
   Genes: M153_1295900081-t31_1-p1

3. Mannose-1-phosphate guanylyltransferase (GDP), EC 2.7.7.22
   GDP + H+ + D-Mannose 1-phosphate => GDP-D-mannose + Phosphate  (cytoplasm)
   Genes: M153_1295900081-t31_1-p1

4. UTP-glucose-1-phosphate uridylyltransferase (irreversible), EC 2.7.7.64, 2.7.7.9
   D-Glucose 1-phosphate + H+ + UTP => Diphosphate + UDPglucose  (cytoplasm)
   Genes: M153_1295900081-t31_1-p1 or M153_3750002323-t31_1-p1

5. Alpha-D-glucose cytidylyltransferase, EC 2.7.7.33
   CTP + D-Glucose 1-phosphate + H+ => CDP-glucose + Diphosphate  (cytoplasm)
   Genes: M153_1295900081-t31_1-p1

6. Glucose-1-phosphate thymidylyltransferase, EC 2.7.7.24
   DTTP + D-Glucose 1-phosphate + H+ => DTDPglucose + Diphosphate  (cytoplasm)
   Genes: M153_1295900081-t31_1-p1

7. Phosphoglucosamine mutase, EC 5.4.2.10
   D-Glucosamine 1-phosphate => D-Glucosamine 6-phosphate  (cytoplasm)
   Genes: M153_23090002134-t31_1-p1

8. Glutamine-fructose-6-phosphate transaminase, EC 2.6.1.16
   D-Fructose 6-phosphate + L-Glutamine => D-Glucosamine 6-phosphate + L-Glutamate  (cytoplasm)
   Genes: M153_4970005531-t31_1-p1

9. Fatty-acid-CoA ligase (dodecanoate transport via vectoral Co-A coupling)
   ATP [cytoplasm] + CoA [cytoplasm] + Dodecanoate (n-C12:0) [extracellular] + H+ [extracellular] => AMP [cytoplasm] + Dodecanoyl-CoA (n-C12:0CoA) [cytoplasm] + H+ [cytoplasm] + Diphosphate [cytoplasm]
   Genes: M153_1313000491-t31_1-p1

10. Fatty-acid-CoA ligase (octanoate transport via vectoral Co-A coupling)
   ATP [cytoplasm] + CoA [cytoplasm] + H+ [extracellular] + Octanoate (n-C8:0) [extracellular] => AMP [cytoplasm] + H+ [cytoplasm] + Octanoyl-CoA (n-C8:0CoA) [cytoplasm] + Diphosphate [cytoplasm]
   Genes: M153_1313000491-t31_1-p1

11. Fatty-acid-CoA ligase (tetradecanoate transport via vectoral Co-A coupling)
   ATP [cytoplasm] + CoA [cytoplasm] + H+ [extracellular] + Tetradecanoate (n-C14:0) [extracellular] => AMP [cytoplasm] + H+ [cytoplasm] + Diphosphate [cytoplasm] + Tetradecanoyl-CoA (n-C14:0CoA) [cytoplasm]
   Genes: M153_1313000491-t31_1-p1

12. Fatty-acid-CoA ligase (tetradecenoate transport via vectoral Co-A coupling)
   ATP [cytoplasm] + CoA [cytoplasm] + H+ [extracellular] + Tetradecenoate (n-C14:1) [extracellular] => AMP [cytoplasm] + H+ [cytoplasm] + Diphosphate [cytoplasm] + Tetradecenoyl-CoA (n-C14:1CoA) [cytoplasm]
   Genes: M153_1313000491-t31_1-p1

13. Fatty-acid-CoA ligase (hexadecanoate transport via vectoral Co-A coupling)
   ATP [cytoplasm] + CoA [cytoplasm] + H+ [extracellular] + Hexadecanoate (n-C16:0) [extracellular] => AMP [cytoplasm] + H+ [cytoplasm] + Palmitoyl-CoA (n-C16:0CoA) [cytoplasm] + Diphosphate [cytoplasm]
   Genes: M153_1313000491-t31_1-p1

14. Fatty-acid-CoA ligase (octadecenoate transport via vectoral Co-A coupling)
   ATP [cytoplasm] + CoA [cytoplasm] + H+ [extracellular] + Octadecenoate (n-C18:1) [extracellular] => AMP [cytoplasm] + H+ [cytoplasm] + Octadecenoyl-CoA (n-C18:1CoA) [cytoplasm] + Diphosphate [cytoplasm]
   Genes: M153_1313000491-t31_1-p1

15. Fatty-acid-CoA ligase (hexanoate transport via vectoral Co-A coupling)
   ATP [cytoplasm] + CoA [cytoplasm] + H+ [extracellular] + Hexanoate (n-C6:0) [extracellular] => AMP [cytoplasm] + H+ [cytoplasm] + Hexanoyl-CoA (n-C6:0CoA) [cytoplasm] + Diphosphate [cytoplasm]
   Genes: M153_1313000491-t31_1-p1

16. Fatty-acid-CoA ligase (decanoate transport via vectoral Co-A coupling)
   ATP [cytoplasm] + CoA [cytoplasm] + Decanoate (n-C10:0) [extracellular] + H+ [extracellular] => AMP [cytoplasm] + Decanoyl-CoA (n-C10:0CoA) [cytoplasm] + H+ [cytoplasm] + Diphosphate [cytoplasm]
   Genes: M153_1313000491-t31_1-p1

17. Fatty-acid-CoA ligase (hexadecenoate transport via vectoral Co-A coupling)
   ATP [cytoplasm] + CoA [cytoplasm] + H+ [extracellular] + Hexadecenoate (n-C16:1) [extracellular] => AMP [cytoplasm] + H+ [cytoplasm] + Hexadecenoyl-CoA (n-C16:1CoA) [cytoplasm] + Diphosphate [cytoplasm]
   Genes: M153_1313000491-t31_1-p1

18. Fatty-acid-CoA ligase (octadecanoate transport via vectoral Co-A coupling)
   ATP [cytoplasm] + CoA [cytoplasm] + H+ [extracellular] + Octadecanoate (n-C18:0) [extracellular] => AMP [cytoplasm] + H+ [cytoplasm] + Diphosphate [cytoplasm] + Stearoyl-CoA (n-C18:0CoA) [cytoplasm]
   Genes: M153_1313000491-t31_1-p1